ModelinRefCondition_pgp180_c (bgoli/cbmpy-dev): Nitrogen metabolism
Organism: an organism or community that the file does not name
5 reactions.
The model file names no subsystems; reactions are grouped by the subsystem or pathway that their identifiers have in BiGG, VMH, KEGG or MetaCyc, so a group may be only a fragment of its pathway.

- 2 H+ + 2 Reduced ferredoxin + Nitrate → H2O + 2 Oxidized ferredoxin + Nitric acid in the cytosol. ferredoxin-nitrate reductase (EC 1.7.7.2), no gene assigned.
- 8 H+ + 6 Reduced ferredoxin + Nitric acid → 2 H2O + Ammonium + 6 Oxidized ferredoxin in the cytosol. Ferredoxin-Nitrite Reductase (EC 1.7.7.1), no gene assigned.
- 3 H+ + Bicarbonate + Cyanate → 2 CO2 + Ammonium in the cytosol. Cyanate aminohydrolase (EC 4.2.1.104), no gene assigned.
- 2 H+ + 2-Oxoglutarate + L-Glutamine + 2 Reduced ferredoxin → 2 L-Glutamate + 2 Oxidized ferredoxin in the cytosol. L-glutamate_ferredoxin oxidoreductase (EC 1.4.7.1), no gene assigned.
- NADH + CO2 + Ammonium + 5,10-Methylenetetrahydrofolate → NAD+ + 5,6,7,8-Tetrahydrofolate + Glycine in the cytosol. glycine cleavage system, cytosol (EC 1.4.4.2, 1.8.1.4, 2.1.2.10), no gene assigned.